Synthesis and degradation of ketone bodies in Methylobacterium extorquens (strain CM4 / NCIMB 13688)
Subsystem of Path2Models BMID000000140590, a genome-scale metabolic model of Methylobacterium extorquens (strain CM4 / NCIMB 13688). It holds 3 reactions and 5 genes.
The model assigns no subsystems; reactions are grouped by the KEGG pathway of their KEGG reaction, so a group may be only a fragment of its pathway. Arrows are two-way because the pipeline did not curate directions.

- (R)-3-hydroxybutanoate + NAD(+) ⇌ H(+) + NADH(2-) + acetoacetate in the intracellular. (R)-3-Hydroxybutanoate:NAD+ oxidoreductase (EC 1.1.1.30), encoded by Mchl_5197.
- acetoacetate + succinyl-CoA(5-) ⇌ acetoacetyl-CoA(4-) + succinate(2-) in the intracellular. succinyl-CoA:acetoacetate CoA-transferase (EC 2.8.3.5), encoded by Mchl_3145 or Mchl_3146.
- CoA + acetoacetyl-CoA(4-) ⇌ 2 acetyl-CoA(4-) in the intracellular. Acetyl-CoA:acetyl-CoA C-acetyltransferase (EC 2.3.1.16, 2.3.1.9), encoded by Mchl_3568 or Mchl_3777.

Genes: Mchl_3568, Mchl_3777, Mchl_5197, Mchl_3145, Mchl_3146